Citric Acid Cycle in an organism or community that the file does not name
Subsystem of E. coli iJR904 (bioasp/meneco-pp), a genome-scale metabolic model of an organism or community that the file does not name. It holds 12 reactions.
The model file names no subsystems; reactions are grouped by the subsystem or pathway that their identifiers have in BiGG, VMH, KEGG or MetaCyc, so a group may be only a fragment of its pathway.

- Citrate ⇌ H2O + acon-C in the cytosol. Aconitase (half-reaction A, Citrate hydro-lyase) (EC 4.2.1.3), no gene assigned.
- acon-C + H2O ⇌ Isocitrate in the cytosol. Aconitase (half-reaction B, Isocitrate hydro-lyase) (EC 4.2.1.3), no gene assigned.
- Isocitrate + NADP+ ⇌ CO2 + 2-Oxoglutarate + NADPH in the cytosol. Isocitrate dehydrogenase (NADP) (EC 1.1.1.42), no gene assigned.
- 2-Oxoglutarate + CoA + NAD+ → CO2 + Succinyl-CoA + NADH in the cytosol. 2-Oxogluterate dehydrogenase (EC 1.2.1.52, 1.2.4.2, 1.8.1.4), no gene assigned.
- ATP C10H12N5O13P3 + CoA + Succinate ⇌ ADP C10H12N5O10P2 + Succinyl-CoA + Phosphate in the cytosol. Succinyl-CoA synthetase (ADP-forming) (EC 6.2.1.5), no gene assigned.
- Citrate → Acetate + Oxaloacetate in the cytosol. Citrate lyase (EC 4.1.3.6), no gene assigned.
- mal-L + NAD+ ⇌ H+ + Oxaloacetate + NADH in the cytosol. Malate dehydrogenase (EC 1.1.1.299, 1.1.1.37), no gene assigned.
- 2-Demethylmenaquinol 8 + Fumarate → Succinate + 2-Demethylmenaquinone 8 in the cytosol. Fumarate reductase (EC 1.3.99.1), no gene assigned.
- Fumarate + H2O ⇌ mal-L in the cytosol. Fumarase (EC 4.2.1.2), no gene assigned.
- mal-L + Ubiquinone-8 → Ubiquinol-8 + Oxaloacetate in the cytosol. Malate dehydrogenase (ubiquinone 8 as acceptor), no gene assigned.
- mal-L + Menaquinone 8 → Menaquinol 8 + Oxaloacetate in the cytosol. Malate dehydrogenase (menaquinone 8 as acceptor), no gene assigned.
- Fumarate + Menaquinol 8 → Succinate + Menaquinone 8 in the cytosol. Fumarate reductase, no gene assigned.